Pathway: Biotin metabolism - Rhizobium sp. Y9
KEGG pathway rhiy00780
Organism: Rhizobium sp. Y9 (Prokaryotes > Bacteria > Alphaproteobacteria > Rhizobium)
Genes are placed on KEGG's reference pathway by orthology. The organism may not use every step.
Only part of this genome's gene assignments is listed here.
Class: Metabolism > Metabolism of cofactors and vitamins

Biotin (vitamin H or vitamin B7) is the essential cofactor of biotin-dependent carboxylases, such as pyruvate carboxylase and acetyl-CoA carboxylase. Mammals cannot synthesize biotin, while in bacteria, fungi, and plants it is synthesized from pimelate thioester through different pathways. In E. coli and many organisms, pimelate thioester is derived from malonyl-ACP. The pathway starts with the methylation to malonyl-ACP methyl ester, followed by the fatty acid chain elongation cycle to form pimeloyl-ACP methyl ester, which is then demethylated to form pimeloyl-ACP. Pimeloyl-ACP is converted to biotin through the final four steps in the biotin bicyclic ring assembly, which are conserved among biotin-producing organisms. In B. subtilis, biotin is derived from pimeloyl-ACP formed by oxidative cleavage of long-chain acyl-ACPs. Some bacteria synthesize biotin from pimeloyl-CoA derived from pimelate. Biotin is covalently attached to biotin-dependent carboxylase by biotin protein ligase, also known as holocarboxylase synthase in mammals, to form an active holocarboxylase. After degradation of the biotinylated carboxylase into biocytin, it is further degraded by biotinidase to release free biotin, which is recycled in holocarboxylase synthesis. Biotin is catabolized by beta-oxidation of the valeric acid side chain or oxidation of sulfur in the heterocyclic ring.

## Biotin biosynthesis, pimeloyl-ACP/CoA => biotin (module M00123, complete in this genome)
1) Pimeloyl-[acyl-carrier protein] => 8-Amino-7-oxononanoate. Pimeloyl-[acyl-carrier protein] + L-Alanine <=> 8-Amino-7-oxononanoate + Acyl-carrier protein + CO2 (R10124, EC 2.3.1.47). Catalysed by 8-amino-7-oxononanoate synthase: BLX90_18710.
2) New starting compound: Pimeloyl-CoA => 8-Amino-7-oxononanoate. Pimeloyl-CoA + L-Alanine <=> 8-Amino-7-oxononanoate + CoA + CO2 (R03210, EC 2.3.1.47). Catalysed by 8-amino-7-oxononanoate synthase: BLX90_18710.
3) 8-Amino-7-oxononanoate => 7,8-Diaminononanoate. S-Adenosyl-L-methionine + 8-Amino-7-oxononanoate <=> S-Adenosyl-4-methylthio-2-oxobutanoate + 7,8-Diaminononanoate (R03231, EC 2.6.1.62). Catalysed by adenosylmethionine---8-amino-7-oxononanoate aminotransferase: BLX90_18720.
4) 7,8-Diaminononanoate => Dethiobiotin. ATP + 7,8-Diaminononanoate + CO2 <=> ADP + Orthophosphate + Dethiobiotin (R03182, EC 6.3.3.3). Catalysed by dethiobiotin synthetase: BLX90_18715.
5) Dethiobiotin => Biotin. Dethiobiotin + Sulfur donor + 2 S-Adenosyl-L-methionine + 2 e- + 2 H+ <=> Biotin + 2 L-Methionine + 2 5'-Deoxyadenosine (R01078, EC 2.8.1.6). Catalysed by biotin synthase: BLX90_18705.

## Pimeloyl-ACP biosynthesis, BioC-BioH pathway, malonyl-ACP => pimeloyl-ACP (module M00572, partly present)
1) Malonyl-[acyl-carrier protein] => Malonyl-[acp] methyl ester. Reaction R09543.
2) Malonyl-[acp] methyl ester => 3-Ketoglutaryl-[acp] methyl ester. Malonyl-[acp] methyl ester + Malonyl-[acyl-carrier protein] <=> 3-Ketoglutaryl-[acp] methyl ester + CO2 + Acyl-carrier protein (R10115, EC 2.3.1.179, 2.3.1.41). Catalysed by 3-oxoacyl-[acyl-carrier-protein] synthase I: BLX90_12345; 3-oxoacyl-[acyl-carrier-protein] synthase II: BLX90_03750, BLX90_05865, BLX90_05870, BLX90_23325.
3) 3-Ketoglutaryl-[acp] methyl ester => 3-Hydroxyglutaryl-[acp] methyl ester. 3-Ketoglutaryl-[acp] methyl ester + NADPH + H+ <=> 3-Hydroxyglutaryl-[acp] methyl ester + NADP+ (R10116, EC 1.1.1.100). Catalysed by 3-oxoacyl-[acyl-carrier protein] reductase: BLX90_03245, BLX90_03740, BLX90_17260, BLX90_17760, BLX90_22885, BLX90_22905.
4) 3-Hydroxyglutaryl-[acp] methyl ester => Enoylglutaryl-[acp] methyl ester. 3-Hydroxyglutaryl-[acp] methyl ester <=> Enoylglutaryl-[acp] methyl ester + H2O (R10117, EC 4.2.1.59). Catalysed by 3-hydroxyacyl-[acyl-carrier-protein] dehydratase: BLX90_05070, BLX90_05875.
5) Enoylglutaryl-[acp] methyl ester => Glutaryl-[acp] methyl ester. Enoylglutaryl-[acp] methyl ester + NADPH + H+ <=> Glutaryl-[acp] methyl ester + NADP+ (R10118, EC 1.3.1.10). Catalysed by enoyl-[acyl-carrier protein] reductase I: BLX90_02065, BLX90_12340.
6) Glutaryl-[acp] methyl ester => 3-Ketopimeloyl-[acp] methyl ester. Glutaryl-[acp] methyl ester + Malonyl-[acyl-carrier protein] <=> 3-Ketopimeloyl-[acp] methyl ester + CO2 + Acyl-carrier protein (R10119, EC 2.3.1.179, 2.3.1.41). Catalysed by 3-oxoacyl-[acyl-carrier-protein] synthase I: BLX90_12345; 3-oxoacyl-[acyl-carrier-protein] synthase II: BLX90_03750, BLX90_05865, BLX90_05870, BLX90_23325.
7) 3-Ketopimeloyl-[acp] methyl ester => 3-Hydroxypimeloyl-[acp] methyl ester. 3-Ketopimeloyl-[acp] methyl ester + NADPH + H+ <=> 3-Hydroxypimeloyl-[acp] methyl ester + NADP+ (R10120, EC 1.1.1.100). Catalysed by 3-oxoacyl-[acyl-carrier protein] reductase: BLX90_03245, BLX90_03740, BLX90_17260, BLX90_17760, BLX90_22885, BLX90_22905.
8) 3-Hydroxypimeloyl-[acp] methyl ester => Enoylpimeloyl-[acp] methyl ester. 3-Hydroxypimeloyl-[acp] methyl ester <=> Enoylpimeloyl-[acp] methyl ester + H2O (R10121, EC 4.2.1.59). Catalysed by 3-hydroxyacyl-[acyl-carrier-protein] dehydratase: BLX90_05070, BLX90_05875.
9) Enoylpimeloyl-[acp] methyl ester => Pimeloyl-[acyl-carrier protein] methyl ester. Enoylpimeloyl-[acp] methyl ester + NADPH + H+ <=> Pimeloyl-[acyl-carrier protein] methyl ester + NADP+ (R10122, EC 1.3.1.10). Catalysed by enoyl-[acyl-carrier protein] reductase I: BLX90_02065, BLX90_12340.
10) Pimeloyl-[acyl-carrier protein] methyl ester => Pimeloyl-[acyl-carrier protein]. Reaction R09725.

## Further reactions
  8-Amino-7-(carboxyamino)nonanoate => Dethiobiotin. 8-Amino-7-(carboxyamino)nonanoate + ATP <=> Dethiobiotin + ADP + Orthophosphate (R12934, EC 6.3.3.3). Catalysed by dethiobiotin synthetase: BLX90_18715.
  Biotin => Biotinyl-5'-AMP. ATP + Biotin <=> Diphosphate + Biotinyl-5'-AMP (R01074, EC 6.3.4.15). Catalysed by BirA family transcriptional regulator, biotin operon repressor / biotin---[acetyl-CoA-carboxylase] ligase: BLX90_04600.
  Biotinyl-5'-AMP => Holo-[carboxylase]. Biotinyl-5'-AMP + Apo-[carboxylase] <=> AMP + Holo-[carboxylase] (R05145, EC 6.3.4.15). Catalysed by BirA family transcriptional regulator, biotin operon repressor / biotin---[acetyl-CoA-carboxylase] ligase: BLX90_04600.

## Modules complete in this genome
  Biotin biosynthesis, pimeloyl-ACP/CoA => biotin (M00123)
